Glycine, serine and threonine metabolism - Neisseria meningitidis 053442 (serogroup C)
KEGG pathway nmn00260
Organism: Neisseria meningitidis 053442 (serogroup C) (Prokaryotes > Bacteria > Betaproteobacteria > Neisseria)
Projected from a reference pathway through KEGG orthologs, so not all of it need apply to this organism.
Class: Metabolism > Amino acid metabolism

Serine is derived from 3-phospho-D-glycerate, an intermediate of glycolysis, and glycine is derived from serine. Threonine is an essential amino acid, which animals cannot synthesize. In bacteria and plants, threonine is derived from aspartate.

## Threonine biosynthesis, aspartate => homoserine => threonine (module M00018, complete in this genome)
1) L-Aspartate => 4-Phospho-L-aspartate. ATP + L-Aspartate <=> ADP + 4-Phospho-L-aspartate (R00480, EC 2.7.2.4). Catalysed by aspartate kinase: lysC (NMCC_1405).
2) 4-Phospho-L-aspartate => L-Aspartate 4-semialdehyde. L-Aspartate 4-semialdehyde + Orthophosphate + NADP+ <=> 4-Phospho-L-aspartate + NADPH + H+ (R02291, EC 1.2.1.11). Catalysed by aspartate-semialdehyde dehydrogenase: asd (NMCC_0105).
3) L-Aspartate 4-semialdehyde <=> L-Homoserine. L-Homoserine + NAD+ <=> L-Aspartate 4-semialdehyde + NADH + H+ (R01773, EC 1.1.1.3). Catalysed by homoserine dehydrogenase: hom (NMCC_1109). Alternatively: L-Homoserine + NADP+ <=> L-Aspartate 4-semialdehyde + NADPH + H+ (R01775, EC 1.1.1.3). Catalysed by homoserine dehydrogenase: hom.
4) L-Homoserine => O-Phospho-L-homoserine. ATP + L-Homoserine <=> ADP + O-Phospho-L-homoserine (R01771, EC 2.7.1.39). Catalysed by homoserine kinase type II: thrB (NMCC_0170).
5) O-Phospho-L-homoserine => L-Threonine. O-Phospho-L-homoserine + H2O <=> L-Threonine + Orthophosphate (R01466, EC 4.2.3.1). Catalysed by threonine synthase: thrC (NMCC_1149).

## Glycine cleavage system (module M00621, complete in this genome)
1) Glycine + Lipoylprotein <=> [Protein]-S8-aminomethyldihydrolipoyllysine + CO2 (R03425, EC 1.4.4.2). Catalysed by glycine cleavage system P protein (glycine dehydrogenase): gcvP (NMCC_1587).
2) [Protein]-S8-aminomethyldihydrolipoyllysine + Tetrahydrofolate <=> Dihydrolipoylprotein + 5,10-Methylenetetrahydrofolate + Ammonia (R04125, EC 2.1.2.10). Catalysed by glycine cleavage system T protein (aminomethyltransferase): gcvT (NMCC_0520).
3) Dihydrolipoylprotein => Lipoylprotein. Dihydrolipoylprotein + NAD+ <=> Lipoylprotein + NADH + H+ (R03815, EC 1.8.1.4). Catalysed by dihydrolipoyl dehydrogenase: lpdA2 (NMCC_0890), lpdA3 (NMCC_0900), lpdA (NMCC_1256).
4) From the substrate of step 2: Glycine + Tetrahydrofolate => Ammonia + 5,10-Methylenetetrahydrofolate. Glycine + Tetrahydrofolate + NAD+ <=> 5,10-Methylenetetrahydrofolate + Ammonia + CO2 + NADH + H+ (R01221, EC 1.4.1.27). Catalysed by glycine cleavage system P protein (glycine dehydrogenase): gcvP; dihydrolipoyl dehydrogenase: lpdA2, lpdA3, lpdA; glycine cleavage system T protein (aminomethyltransferase): gcvT; glycine cleavage system H protein: gcvH (NMCC_0521).

## Serine biosynthesis, glycerate-3P => serine (module M00020, partly present)
1) 3-Phospho-D-glycerate <=> 3-Phosphonooxypyruvate. Reaction R01513. No gene is listed for this step.
2) 3-Phosphonooxypyruvate <=> O-Phospho-L-serine. O-Phospho-L-serine + 2-Oxoglutarate <=> 3-Phosphonooxypyruvate + L-Glutamate (R04173, EC 2.6.1.52). Catalysed by phosphoserine aminotransferase: serC (NMCC_1540).
3) O-Phospho-L-serine => L-Serine. O-Phospho-L-serine + H2O <=> L-Serine + Orthophosphate (R00582, EC 3.1.3.3). Catalysed by phosphoserine phosphatase: serB (NMCC_0924).

## Further reactions
- Glycine <=> L-Serine. 5,10-Methylenetetrahydrofolate + Glycine + H2O <=> Tetrahydrofolate + L-Serine (R00945, EC 2.1.2.1). Catalysed by glycine hydroxymethyltransferase: glyA (NMCC_0971).
- L-Serine => Pyruvate. L-Serine <=> Pyruvate + Ammonia (R00220, EC 4.3.1.17, 4.3.1.19). Catalysed by L-serine dehydratase: sdaA (NMCC_1934); threonine dehydratase: ilvA (NMCC_0840).
- L-Allothreonine => L-2-Amino-3-oxobutanoic acid. L-Allothreonine + NADP+ <=> L-2-Amino-3-oxobutanoic acid + NADPH + H+ (R10851, EC 1.1.1.381). Catalysed by 3-hydroxy acid dehydrogenase / malonic semialdehyde reductase: NMCC_0865.
- L-Threonine => 2-Oxobutanoate. L-Threonine <=> 2-Oxobutanoate + Ammonia (R00996, EC 4.3.1.19). Catalysed by threonine dehydratase: ilvA.
- L-Serine => Phosphatidylserine. CDP-diacylglycerol + L-Serine <=> CMP + Phosphatidylserine (R01800, EC 2.7.8.8). Catalysed by CDP-diacylglycerol---serine O-phosphatidyltransferase: pssA (NMCC_1231).
- L-Serine => L-Tryptophan. L-Serine + Indoleglycerol phosphate <=> L-Tryptophan + D-Glyceraldehyde 3-phosphate + H2O (R02722, EC 4.2.1.20). Catalysed by tryptophan synthase alpha chain: trpA (NMCC_0634); tryptophan synthase beta chain: trpB (NMCC_0658).
- D-Glycerate <=> Hydroxypyruvate. D-Glycerate + NAD+ <=> Hydroxypyruvate + NADH + H+ (R01388, EC 1.1.1.29). Catalysed by glycerate dehydrogenase: hprA (NMCC_0030).
- D-Glycerate => 2-Phospho-D-glycerate. D-Glycerate + ATP <=> 2-Phospho-D-glycerate + ADP (R08572, EC 2.7.1.165). Catalysed by glycerate 2-kinase: NMCC_1178.
- 2-Phospho-D-glycerate <=> 3-Phospho-D-glycerate (R01518, EC 5.4.2.11). Catalysed by 2,3-bisphosphoglycerate-dependent phosphoglycerate mutase: gpm (NMCC_1509).

## Modules complete in this genome
- Threonine biosynthesis, aspartate => homoserine => threonine (M00018)
- Glycine cleavage system (M00621)
